Pathway: Metabolic pathways - Bifidobacterium animalis subsp. lactis Bl12 (part 4 of 4)
KEGG pathway bani01100
Organism: Bifidobacterium animalis subsp. lactis Bl12 (Prokaryotes > Bacteria > Actinomycetota > Bifidobacterium)
Genes are placed on KEGG's reference pathway by orthology. The organism may not use every step.

[Further reactions]
meso-2,6-Diaminoheptanedioate <=> UDP-N-acetylmuramoyl-L-alanyl-gamma-D-glutamyl-meso-2,6-diaminopimelate. ATP + UDP-N-acetylmuramoyl-L-alanyl-D-glutamate + meso-2,6-Diaminoheptanedioate <=> ADP + Orthophosphate + UDP-N-acetylmuramoyl-L-alanyl-gamma-D-glutamyl-meso-2,6-diaminopimelate (R02788, EC 6.3.2.13). Catalysed by UDP-N-acetylmuramoyl-L-alanyl-D-glutamate--2,6-diaminopimelate ligase: BL12_05845.
UDP-N-acetylmuramoyl-L-alanyl-gamma-D-glutamyl-meso-2,6-diaminopimelate <=> UDP-N-acetylmuramoyl-L-alanyl-D-glutamyl-6-carboxy-L-lysyl-D-alanyl-D-alanine. ATP + UDP-N-acetylmuramoyl-L-alanyl-gamma-D-glutamyl-meso-2,6-diaminopimelate + D-Alanyl-D-alanine <=> ADP + Orthophosphate + UDP-N-acetylmuramoyl-L-alanyl-D-glutamyl-6-carboxy-L-lysyl-D-alanyl-D-alanine (R04617, EC 6.3.2.10). Catalysed by UDP-N-acetylmuramoyl-tripeptide--D-alanyl-D-alanine ligase: murF (BL12_06025).
UDP-N-acetylmuramoyl-L-alanyl-D-glutamyl-6-carboxy-L-lysyl-D-alanyl-D-alanine <=> Undecaprenyl-diphospho-N-acetylmuramoyl-L-alanyl-D-glutamyl-meso-2,6-diaminopimeloyl-D-alanyl-D-alanine. UDP-N-acetylmuramoyl-L-alanyl-D-glutamyl-6-carboxy-L-lysyl-D-alanyl-D-alanine + di-trans,poly-cis-Undecaprenyl phosphate <=> UMP + Undecaprenyl-diphospho-N-acetylmuramoyl-L-alanyl-D-glutamyl-meso-2,6-diaminopimeloyl-D-alanyl-D-alanine (R05630, EC 2.7.8.13). Catalysed by phospho-N-acetylmuramoyl-pentapeptide-transferase: mraY (BL12_06020).
Undecaprenyl-diphospho-N-acetylmuramoyl-L-alanyl-D-glutamyl-meso-2,6-diaminopimeloyl-D-alanyl-D-alanine <=> Undecaprenyl-diphospho-N-acetylmuramoyl-(N-acetylglucosamine)-L-alanyl-D-glutamyl-meso-2,6-diaminopimeloyl-D-alanyl-D-alanine. Undecaprenyl-diphospho-N-acetylmuramoyl-L-alanyl-D-glutamyl-meso-2,6-diaminopimeloyl-D-alanyl-D-alanine + UDP-N-acetyl-alpha-D-glucosamine <=> Undecaprenyl-diphospho-N-acetylmuramoyl-(N-acetylglucosamine)-L-alanyl-D-glutamyl-meso-2,6-diaminopimeloyl-D-alanyl-D-alanine + UDP (R05032, EC 2.4.1.227). Catalysed by UDP-N-acetylglucosamine--N-acetylmuramyl-(pentapeptide) pyrophosphoryl-undecaprenol N-acetylglucosamine transferase: murG (BL12_06005).
Sucrose <=> D-Glucose + D-Fructose. Sucrose + H2O <=> D-Fructose + D-Glucose (R00801, EC 3.2.1.10, 3.2.1.20, 3.2.1.26). Catalysed by oligo-1,6-glucosidase: BL12_07925, Bl12_1482; alpha-glucosidase: BL12_05645, BL12_07825, Bl12_1463, Bl12_1470; beta-fructofuranosidase: BL12_06225, Bl12_1165.
Sucrose <=> D-Glucose 1-phosphate. Sucrose + Orthophosphate <=> D-Fructose + D-Glucose 1-phosphate (R00803, EC 2.4.1.7). Catalysed by sucrose phosphorylase: gtfA (BL12_00690), Bl12_0126.
Cellobiose <=> D-Glucose. Cellobiose + H2O <=> 2 D-Glucose (R00306, EC 3.2.1.21). Catalysed by beta-glucosidase: BL12_00235, BL12_07720; beta-glucosidase: BL12_00760.
Cellodextrin <=> Cellobiose. Cellodextrin + (n-2) H2O <=> (n-2) D-Glucose + Cellobiose (R02887, EC 3.2.1.21). Catalysed by beta-glucosidase: BL12_00235, BL12_07720; beta-glucosidase: BL12_00760.
beta-D-Glucoside <=> D-Glucose. beta-D-Glucoside + H2O <=> D-Glucose + ROH (R03527, EC 3.2.1.21). Catalysed by beta-glucosidase: BL12_00235, BL12_07720; beta-glucosidase: BL12_00760.
L-Arabinose <=> L-Ribulose (R01761, EC 5.3.1.4). Catalysed by L-arabinose isomerase: araA (BL12_00340).
O-Succinyl-L-homoserine <=> 2-Oxobutanoate. O-Succinyl-L-homoserine + H2O <=> 2-Oxobutanoate + Succinate + Ammonia (R00999, EC 2.5.1.48). Catalysed by cystathionine gamma-synthase: BL12_02830.
O-Succinyl-L-homoserine <=> L-Homocysteine. O-Succinyl-L-homoserine + Hydrogen sulfide <=> L-Homocysteine + Succinate (R01288, EC 2.5.1.48). Catalysed by cystathionine gamma-synthase: BL12_02830.
Nicotinate D-ribonucleotide <=> Nicotinate. Nicotinate D-ribonucleotide + Diphosphate + ADP + Orthophosphate <=> Nicotinate + 5-Phospho-alpha-D-ribose 1-diphosphate + ATP + H2O + H+ (R01724, EC 6.3.4.21). Catalysed by nicotinate phosphoribosyltransferase: BL12_01430.
Nicotinate D-ribonucleotide <=> Deamino-NAD+. Deamino-NAD+ + H2O <=> AMP + Nicotinate D-ribonucleotide (R03004, EC 3.6.1.22). Catalysed by NAD+ diphosphatase: nudC (BL12_06845).
Nicotinate D-ribonucleotide <=> Nicotinate D-ribonucleoside. Nicotinate D-ribonucleotide + H2O <=> Nicotinate D-ribonucleoside + Orthophosphate (R03346, EC 3.1.3.5). Catalysed by 5'-nucleotidase: BL12_02340.
NAD+ <=> NADP+. ATP + NAD+ <=> ADP + NADP+ (R00104, EC 2.7.1.23). Catalysed by NAD+ kinase: BL12_03675.
NAD+ <=> Nicotinamide. NAD+ + Histone N6-acetyl-L-lysine + H2O <=> Nicotinamide + Histone-L-lysine + O-Acetyl-ADP-ribose + H+ (R10633, EC 2.3.1.286). Catalysed by NAD-dependent protein deacetylase/lipoamidase: BL12_07915.
NAD+ <=> Nicotinamide. NAD+ + Protein N6-acetyl-L-lysine + H2O <=> Nicotinamide + Protein lysine + O-Acetyl-ADP-ribose + H+ (R10634, EC 2.3.1.286). Catalysed by NAD-dependent protein deacetylase/lipoamidase: BL12_07915.
NAD+ <=> NADP+. NADPH + NAD+ + H+ <=> NADP+ + NADH + H+ (R13176, EC 7.1.1.1). Catalysed by proton-translocating NAD(P)+ transhydrogenase subunit alpha: BL12_04505, BL12_04510; proton-translocating NAD(P)+ transhydrogenase subunit beta: BL12_04500.
dGDP <=> dGTP. dGTP + Pyruvate <=> dGDP + Phosphoenolpyruvate (R01858, EC 2.7.1.40). Catalysed by pyruvate kinase: pyk.
dGDP <=> dGMP. ATP + dGMP <=> ADP + dGDP (R02090, EC 2.7.4.8). Catalysed by guanylate kinase: gmk.
1,4-beta-D-Mannan <=> D-Mannose. 1,4-beta-D-Mannan + (n-1) H2O <=> n D-Mannose (R01332, EC 3.2.1.78). Catalysed by mannan endo-1,4-beta-mannosidase: BL12_07255.
L-Alanine <=> D-Alanine (R00401, EC 5.1.1.1). Catalysed by alanine racemase: alr (BL12_02940).
Formyl-CoA <=> Oxalyl-CoA. Oxalyl-CoA <=> Formyl-CoA + CO2 (R01908, EC 4.1.1.8). Catalysed by oxalyl-CoA decarboxylase: oxc (BL12_07265).
Formyl-CoA + Oxalate <=> Oxalyl-CoA + Formate. Formyl-CoA + Oxalate <=> Formate + Oxalyl-CoA (R07290, EC 2.8.3.16). Catalysed by formyl-CoA transferase: frc (BL12_07250).
Indole <=> L-Tryptophan. L-Serine + Indole <=> L-Tryptophan + H2O (R00674, EC 4.2.1.20). Catalysed by tryptophan synthase alpha chain: trpA; tryptophan synthase beta chain: BL12_03940, Bl12_0737.
Pyridoxamine phosphate <=> Pyridoxamine. ATP + Pyridoxamine <=> ADP + Pyridoxamine phosphate (R02493, EC 2.7.1.35). Catalysed by pyridoxine kinase: BL12_05300.
Thiamine <=> 5-(2-Hydroxyethyl)-4-methylthiazole + 4-Amino-5-hydroxymethyl-2-methylpyrimidine. Thiamine + H2O <=> 4-Amino-5-hydroxymethyl-2-methylpyrimidine + 5-(2-Hydroxyethyl)-4-methylthiazole + H+ (R02133, EC 3.5.99.2). Catalysed by thiaminase (transcriptional activator TenA): tenA (BL12_03430), Bl12_0642.
4-Amino-5-aminomethyl-2-methylpyrimidine <=> 4-Amino-5-hydroxymethyl-2-methylpyrimidine. 4-Amino-5-aminomethyl-2-methylpyrimidine + H2O <=> 4-Amino-5-hydroxymethyl-2-methylpyrimidine + Ammonia (R09993, EC 3.5.99.2). Catalysed by thiaminase (transcriptional activator TenA): tenA, Bl12_0642.
dTTP <=> dTMP. dTTP + H2O <=> dTMP + Diphosphate (R11323, EC 3.6.1.-). Catalysed by nucleoside triphosphate pyrophosphatase: BL12_07050.
Thymidine <=> dTMP. dTMP + H2O <=> Thymidine + Orthophosphate (R01569, EC 3.1.3.5). Catalysed by 5'-nucleotidase: BL12_02340.
Biotin <=> Biotinyl-5'-AMP. ATP + Biotin <=> Diphosphate + Biotinyl-5'-AMP (R01074, EC 6.3.4.15). Catalysed by BirA family transcriptional regulator, biotin operon repressor / biotin---[acetyl-CoA-carboxylase] ligase: BL12_01575.
Biotinyl-5'-AMP <=> Holo-[carboxylase]. Biotinyl-5'-AMP + Apo-[carboxylase] <=> AMP + Holo-[carboxylase] (R05145, EC 6.3.4.15). Catalysed by BirA family transcriptional regulator, biotin operon repressor / biotin---[acetyl-CoA-carboxylase] ligase: BL12_01575.
HCO3- <=> CO2. HCO3- + H+ <=> CO2 + H2O (R10092, EC 4.2.1.1). Catalysed by carbonic anhydrase: BL12_00290.
ADP-glucose <=> alpha-Maltose 1-phosphate. ADP-glucose + D-Glucose 1-phosphate <=> ADP + alpha-Maltose 1-phosphate (R11530, EC 2.4.1.342). Catalysed by alpha-maltose-1-phosphate synthase: glgA (BL12_04440).
alpha-Maltose 1-phosphate <=> Amylose. alpha-Maltose 1-phosphate + Amylose(n) <=> Orthophosphate + Amylose(n+2) (R09994, EC 2.4.99.16). Catalysed by starch synthase (maltosyl-transferring): BL12_07285.
Starch <=> Dextrin. Starch <=> Dextrin + Maltose (R02112, EC 3.2.1.1). Catalysed by alpha-amylase: BL12_04755.
Maltodextrin <=> Maltose. Maltodextrin + H2O <=> Maltose (R11262, EC 3.2.1.1). Catalysed by alpha-amylase: BL12_04755.
Maltose <=> D-Glucose. Maltose + H2O <=> 2 D-Glucose (R00028, EC 3.2.1.20). Catalysed by alpha-glucosidase: BL12_05645, BL12_07825, Bl12_1463, Bl12_1470.
Maltose <=> D-Glucose. Amylose + n D-Glucose <=> n Maltose (R05196, EC 2.4.1.25). Catalysed by 4-alpha-glucanotransferase: malQ.
Tetrahydrobiopterin <=> 7,8-Dihydrobiopterin. Tetrahydrobiopterin + NADP+ <=> 7,8-Dihydrobiopterin + NADPH + H+ (R11765, EC 1.5.1.3). Catalysed by dihydrofolate reductase: BL12_02310.
Naringenin <=> Naringenin 7-O-beta-D-glucoside. Naringenin 7-O-beta-D-glucoside + H2O <=> Naringenin + beta-D-Glucose (R13081, EC 3.2.1.21). Catalysed by beta-glucosidase: BL12_00235, BL12_07720; beta-glucosidase: BL12_00760.
(S)-4-Hydroxymandelonitrile <=> Dhurrin. Dhurrin + H2O <=> (S)-4-Hydroxymandelonitrile + beta-D-Glucose (R10035, EC 3.2.1.21). Catalysed by beta-glucosidase: BL12_00235, BL12_07720; beta-glucosidase: BL12_00760.
N-Acylsphingosine <=> Glucosylceramide. Glucosylceramide + H2O <=> D-Glucose + N-Acylsphingosine (R01498, EC 3.2.1.45). Catalysed by glucosylceramidase: BL12_00260, BL12_07100.
Reduced FMN <=> FMN. Reduced FMN + NADP+ <=> FMN + NADPH + H+ (R05706, EC 1.5.1.38). Catalysed by FMN reductase (NADPH): BL12_07840.
Propanoate <=> Propanoyl phosphate. ATP + Propanoate <=> ADP + Propanoyl phosphate (R01353, EC 2.7.2.1). Catalysed by acetate kinase: BL12_04855.
myo-Inositol 4-phosphate <=> myo-Inositol. myo-Inositol 4-phosphate + H2O <=> myo-Inositol + Orthophosphate (R01186, EC 3.1.3.25). Catalysed by myo-inositol-1(or 4)-monophosphatase: BL12_03200.
3,4-Dihydroxymandelaldehyde <=> 3,4-Dihydroxyphenylethyleneglycol. 3,4-Dihydroxyphenylethyleneglycol + NAD+ <=> 3,4-Dihydroxymandelaldehyde + NADH + H+ (R04880, EC 1.1.1.1). Catalysed by acetaldehyde dehydrogenase / alcohol dehydrogenase: adhE.
D-Galactose <=> D-Tagatose (R13545, EC 5.3.1.4). Catalysed by L-arabinose isomerase: araA.
UDP-L-arabinose <=> UDP-L-arabinofuranose (R09009, EC 5.4.99.9). Catalysed by UDP-galactopyranose mutase: glf, Bl12_1412.
Arabinan <=> L-Arabinose. Arabinan + H2O <=> Arabinan + L-Arabinose (R01762, EC 3.2.1.55). Catalysed by alpha-L-arabinofuranosidase: BL12_00325.
Lactose <=> alpha-D-Glucose + D-Galactose. Lactose + H2O <=> alpha-D-Glucose + D-Galactose (R01678, EC 3.2.1.23). Catalysed by beta-galactosidase: BL12_01350, BL12_02405, Bl12_0250, Bl12_0442.
Raffinose <=> Sucrose. Raffinose + H2O <=> D-Galactose + Sucrose (R01103, EC 3.2.1.22). Catalysed by alpha-galactosidase: BL12_07655, BL12_07960, Bl12_1437, Bl12_1490.
Raffinose <=> Melibiose. Raffinose + H2O <=> Melibiose + D-Fructose (R02410, EC 3.2.1.26). Catalysed by beta-fructofuranosidase: BL12_06225, Bl12_1165.
Melibiose <=> D-Glucose. Melibiose + H2O <=> D-Galactose + D-Glucose (R01101, EC 3.2.1.22). Catalysed by alpha-galactosidase: BL12_07655, BL12_07960, Bl12_1437, Bl12_1490.
Stachyose <=> D-Gal alpha 1->6D-Gal alpha 1->6D-Glucose. Stachyose + H2O <=> D-Gal alpha 1->6D-Gal alpha 1->6D-Glucose + D-Fructose (R03635, EC 3.2.1.26). Catalysed by beta-fructofuranosidase: BL12_06225, Bl12_1165.
D-Gal alpha 1->6D-Gal alpha 1->6D-Glucose <=> D-Galactose. D-Gal alpha 1->6D-Gal alpha 1->6D-Glucose + H2O <=> D-Galactose + Melibiose (R05549, EC 3.2.1.22). Catalysed by alpha-galactosidase: BL12_07655, BL12_07960, Bl12_1437, Bl12_1490.
Raffinose <=> Stachyose. Stachyose + H2O <=> Raffinose + D-Galactose (R03634, EC 3.2.1.22). Catalysed by alpha-galactosidase: BL12_07655, BL12_07960, Bl12_1437, Bl12_1490.
sn-Glycerol 3-phosphate <=> Glycerol. sn-Glycerol 3-phosphate + H2O <=> Glycerol + Orthophosphate (R00841, EC 3.1.3.21). Catalysed by glycerol-1-phosphatase: BL12_03655, Bl12_0685.
sn-Glycerol 3-phosphate <=> Glycerone phosphate. sn-Glycerol 3-phosphate + NAD+ <=> Glycerone phosphate + NADH + H+ (R00842, EC 1.1.1.94). Catalysed by glycerol-3-phosphate dehydrogenase (NAD(P)+): BL12_01245.
sn-Glycerol 3-phosphate <=> Glycerone phosphate. sn-Glycerol 3-phosphate + NADP+ <=> Glycerone phosphate + NADPH + H+ (R00844, EC 1.1.1.94). Catalysed by glycerol-3-phosphate dehydrogenase (NAD(P)+): BL12_01245.
Taurocholate <=> Cholic acid. Taurocholate + H2O <=> Cholic acid + Taurine (R02797, EC 3.5.1.24). Catalysed by choloylglycine hydrolase: bsh (BL12_04315).
Glycocholate <=> Cholic acid. Glycocholate + H2O <=> Cholic acid + Glycine (R05835, EC 3.5.1.24). Catalysed by choloylglycine hydrolase: bsh.
Lactosylceramide <=> Globotriaosylceramide. H2O + Globotriaosylceramide <=> D-Galactose + Lactosylceramide (R05961, EC 3.2.1.22). Catalysed by alpha-galactosidase: BL12_07655, BL12_07960, Bl12_1437, Bl12_1490.
CDP-diacylglycerol <=> Phosphatidylglycerophosphate. CDP-diacylglycerol + sn-Glycerol 3-phosphate <=> CMP + Phosphatidylglycerophosphate (R01801, EC 2.7.8.5). Catalysed by CDP-diacylglycerol---glycerol-3-phosphate 3-phosphatidyltransferase: pgsA (BL12_05575).
CDP-diacylglycerol + Phosphatidylglycerol <=> Cardiolipin. Phosphatidylglycerol + CDP-diacylglycerol <=> Cardiolipin + CMP (R02030, EC 2.7.8.41). Catalysed by cardiolipin synthase (CMP-forming): BL12_03970.
D-Glucose 6-phosphate <=> D-Fructose 6-phosphate (R00771, EC 5.3.1.9). Catalysed by glucose-6-phosphate isomerase: pgi.
D-Glucose 6-phosphate <=> 1D-myo-Inositol 3-phosphate (R07324, EC 5.5.1.4). Catalysed by myo-inositol-1-phosphate synthase: BL12_01100.
Lactosylceramide <=> Glucosylceramide. Lactosylceramide + H2O <=> Glucosylceramide + D-Galactose (R03355, EC 3.2.1.23). Catalysed by beta-galactosidase: BL12_01350, BL12_02405, Bl12_0250, Bl12_0442.
Cys-Gly <=> Glycine + L-Cysteine. Cys-Gly + H2O <=> L-Cysteine + Glycine (R00899, EC 3.4.11.2). Catalysed by aminopeptidase N: pepN (BL12_06655).
R-S-Cysteinylglycine <=> S-Substituted L-cysteine. R-S-Cysteinylglycine + H2O <=> S-Substituted L-cysteine + Glycine (R04951, EC 3.4.11.2). Catalysed by aminopeptidase N: pepN.
ITP <=> IMP. ITP + H2O <=> IMP + Diphosphate (R00720, EC 3.6.1.66). Catalysed by XTP/dITP diphosphohydrolase: BL12_01445.
Ethanol <=> Acetaldehyde. Ethanol + NAD+ <=> Acetaldehyde + NADH + H+ (R00754, EC 1.1.1.1). Catalysed by acetaldehyde dehydrogenase / alcohol dehydrogenase: adhE.
Dolichyl phosphate D-mannose <=> GDP-mannose + Dolichyl phosphate. GDP-mannose + Dolichyl phosphate <=> GDP + Dolichyl phosphate D-mannose (R01009, EC 2.4.1.83). Catalysed by dolichol-phosphate mannosyltransferase: BL12_06785.
D-Ribose <=> D-Ribose 5-phosphate. ATP + D-Ribose <=> ADP + D-Ribose 5-phosphate (R01051, EC 2.7.1.15). Catalysed by ribokinase: BL12_07485.
ADP-ribose <=> D-Ribose 5-phosphate. ADP-ribose + H2O <=> AMP + D-Ribose 5-phosphate (R01054, EC 3.6.1.13, 3.6.1.-). Catalysed by ADP-ribose diphosphatase: BL12_04900.
Butanal <=> Butanoyl-CoA. Butanal + CoA + NAD+ <=> Butanoyl-CoA + NADH + H+ (R01172, EC 1.2.1.10). Catalysed by acetaldehyde dehydrogenase / alcohol dehydrogenase: adhE.
O-Acetyl-L-homoserine <=> L-Homocysteine. O-Acetyl-L-homoserine + Hydrogen sulfide <=> L-Homocysteine + Acetate (R01287, EC 2.5.1.49). Catalysed by O-acetylhomoserine (thiol)-lyase: BL12_02185, BL12_02545, BL12_05295.
1,4-beta-D-Xylan <=> D-Xylose. D-Xylose + 1,4-beta-D-Xylan <=> 1,4-beta-D-Xylan + H2O (R01433, EC 3.2.1.37). Catalysed by xylan 1,4-beta-xylosidase: BL12_02580, BL12_02605.
D-Xylose <=> D-Xylulose (R01432, EC 5.3.1.5). Catalysed by xylose isomerase: xylA.
Deoxycytidine <=> dCMP. dCMP + H2O <=> Deoxycytidine + Orthophosphate (R01664, EC 3.1.3.5). Catalysed by 5'-nucleotidase: BL12_02340.
O-Acetyl-L-homoserine <=> L-Homoserine. Acetyl-CoA + L-Homoserine <=> CoA + O-Acetyl-L-homoserine (R01776, EC 2.3.1.31). Catalysed by homoserine O-succinyltransferase/O-acetyltransferase: metA.
O-Acetyl-L-homoserine <=> L-Homocysteine. O-Acetyl-L-homoserine + Thiosulfate + Thioredoxin + H+ <=> L-Homocysteine + Sulfite + Thioredoxin disulfide + Acetate (R02026). Catalysed by cystathionine gamma-synthase: BL12_02830; O-acetylhomoserine (thiol)-lyase: BL12_02185, BL12_02545, BL12_05295.
Nicotinamide-beta-riboside <=> Nicotinamide D-ribonucleotide. Nicotinamide D-ribonucleotide + H2O <=> Nicotinamide-beta-riboside + Orthophosphate (R02323, EC 3.1.3.5). Catalysed by 5'-nucleotidase: BL12_02340.
Nicotinamide D-ribonucleotide <=> NAD+. NAD+ + H2O <=> AMP + Nicotinamide D-ribonucleotide (R00103, EC 3.6.1.22). Catalysed by NAD+ diphosphatase: nudC.
Nicotinamide D-ribonucleotide <=> NAD+. ATP + Nicotinamide D-ribonucleotide <=> Diphosphate + NAD+ (R00137, EC 2.7.7.18). Catalysed by nicotinate-nucleotide adenylyltransferase: nadD.
Nicotinamide D-ribonucleotide <=> Nicotinate D-ribonucleotide. Nicotinamide D-ribonucleotide + H2O <=> Nicotinate D-ribonucleotide + Ammonia (R02322, EC 3.5.1.42). Catalysed by nicotinamide-nucleotide amidase: BL12_05570.
Deoxyuridine <=> dUMP. dUMP + H2O <=> Deoxyuridine + Orthophosphate (R02102, EC 3.1.3.5). Catalysed by 5'-nucleotidase: BL12_02340.
beta-D-Fructose 6-phosphate <=> alpha-D-Glucose 6-phosphate. alpha-D-Glucose 6-phosphate <=> beta-D-Fructose 6-phosphate (R02740, EC 5.3.1.9). Catalysed by glucose-6-phosphate isomerase: pgi.
2-Deoxy-D-ribose 5-phosphate <=> Deoxyribose. 2-Deoxy-D-ribose 5-phosphate + ADP <=> Deoxyribose + ATP (R02750, EC 2.7.1.15). Catalysed by ribokinase: BL12_07485.
UDP-N-acetylmuramoyl-L-alanine <=> UDP-N-acetylmuramoyl-L-alanyl-D-glutamate. ATP + UDP-N-acetylmuramoyl-L-alanine + D-Glutamate <=> ADP + Orthophosphate + UDP-N-acetylmuramoyl-L-alanyl-D-glutamate (R02783, EC 6.3.2.9). Catalysed by UDP-N-acetylmuramoylalanine--D-glutamate ligase: murD (BL12_06015).
UDP-N-acetylmuramoyl-L-alanyl-gamma-D-glutamyl-L-lysine <=> UDPMurNAc(oyl-L-Ala-D-gamma-Glu-L-Lys-D-Ala-D-Ala). ATP + UDP-N-acetylmuramoyl-L-alanyl-gamma-D-glutamyl-L-lysine + D-Alanyl-D-alanine <=> ADP + Orthophosphate + UDPMurNAc(oyl-L-Ala-D-gamma-Glu-L-Lys-D-Ala-D-Ala) (R04573, EC 6.3.2.10). Catalysed by UDP-N-acetylmuramoyl-tripeptide--D-alanyl-D-alanine ligase: murF.
UDPMurNAc(oyl-L-Ala-D-gamma-Glu-L-Lys-D-Ala-D-Ala) <=> MurAc(oyl-L-Ala-D-gamma-Glu-L-Lys-D-Ala-D-Ala)-diphospho-undecaprenol. UDPMurNAc(oyl-L-Ala-D-gamma-Glu-L-Lys-D-Ala-D-Ala) + di-trans,poly-cis-Undecaprenyl phosphate <=> UMP + MurAc(oyl-L-Ala-D-gamma-Glu-L-Lys-D-Ala-D-Ala)-diphospho-undecaprenol (R05629, EC 2.7.8.13). Catalysed by phospho-N-acetylmuramoyl-pentapeptide-transferase: mraY.
MurAc(oyl-L-Ala-D-gamma-Glu-L-Lys-D-Ala-D-Ala)-diphospho-undecaprenol <=> Undecaprenyl-diphospho-N-acetylmuramoyl-(N-acetylglucosamine)-L-alanyl-gamma-D-glutamyl-L-lysyl-D-alanyl-D-alanine. MurAc(oyl-L-Ala-D-gamma-Glu-L-Lys-D-Ala-D-Ala)-diphospho-undecaprenol + UDP-N-acetyl-alpha-D-glucosamine <=> Undecaprenyl-diphospho-N-acetylmuramoyl-(N-acetylglucosamine)-L-alanyl-gamma-D-glutamyl-L-lysyl-D-alanyl-D-alanine + UDP (R05662, EC 2.4.1.227). Catalysed by UDP-N-acetylglucosamine--N-acetylmuramyl-(pentapeptide) pyrophosphoryl-undecaprenol N-acetylglucosamine transferase: murG.
Undecaprenyl-diphospho-N-acetylmuramoyl-(N-acetylglucosamine)-L-alanyl-gamma-D-glutamyl-L-lysyl-D-alanyl-D-alanine <=> Undecaprenyl-diphospho-N-acetylmuramoyl-(N-acetylglucosamine)-L-alanyl-D-isoglutaminyl-L-lysyl-D-alanyl-D-alanine. ATP + Undecaprenyl-diphospho-N-acetylmuramoyl-(N-acetylglucosamine)-L-alanyl-gamma-D-glutamyl-L-lysyl-D-alanyl-D-alanine + Ammonia <=> ADP + Orthophosphate + Undecaprenyl-diphospho-N-acetylmuramoyl-(N-acetylglucosamine)-L-alanyl-D-isoglutaminyl-L-lysyl-D-alanyl-D-alanine (R05030, EC 6.3.5.13). Catalysed by lipid II isoglutaminyl synthase (glutamine-hydrolysing): BL12_00985; lipid II isoglutaminyl synthase (glutamine-hydrolysing): BL12_00980.
Undecaprenyl-diphospho-N-acetylmuramoyl-(N-acetylglucosamine)-L-alanyl-gamma-D-glutamyl-L-lysyl-(L-alanyl)-D-alanyl-D-alanine <=> Undecaprenyl-diphospho-N-acetylmuramoyl-(N-acetylglucosamine)-L-alanyl-gamma-D-glutamyl-L-lysyl-(L-alanyl-L-alanyl)-D-alanyl-D-alanine. L-Alanyl-tRNA + Undecaprenyl-diphospho-N-acetylmuramoyl-(N-acetylglucosamine)-L-alanyl-gamma-D-glutamyl-L-lysyl-(L-alanyl)-D-alanyl-D-alanine <=> tRNA(Ala) + Undecaprenyl-diphospho-N-acetylmuramoyl-(N-acetylglucosamine)-L-alanyl-gamma-D-glutamyl-L-lysyl-(L-alanyl-L-alanyl)-D-alanyl-D-alanine (R08780, EC 2.3.2.-). Catalysed by alanine adding enzyme: BL12_01450.
XTP <=> Xanthosine 5'-phosphate. XTP + H2O <=> Xanthosine 5'-phosphate + Diphosphate (R02720, EC 3.6.1.66). Catalysed by XTP/dITP diphosphohydrolase: BL12_01445.
Pantetheine <=> Pantetheine 4'-phosphate. ATP + Pantetheine <=> ADP + Pantetheine 4'-phosphate (R02971, EC 2.7.1.33). Catalysed by type III pantothenate kinase: BL12_02800.
3-Mercaptolactate <=> Mercaptopyruvate. 3-Mercaptolactate + NAD+ <=> Mercaptopyruvate + NADH + H+ (R03104, EC 1.1.1.27). Catalysed by L-lactate dehydrogenase: BL12_01615, BL12_06085.
UDP-N-acetylmuramoyl-L-alanine <=> UDP-N-acetylmuramate. ATP + UDP-N-acetylmuramate + L-Alanine <=> ADP + Orthophosphate + UDP-N-acetylmuramoyl-L-alanine (R03193, EC 6.3.2.8). Catalysed by UDP-N-acetylmuramate--alanine ligase: murC (BL12_06000).
O-Acetyl-L-homoserine <=> L-Cystathionine. O-Acetyl-L-homoserine + L-Cysteine <=> L-Cystathionine + Acetate (R03217, EC 2.5.1.48). Catalysed by cystathionine gamma-synthase: BL12_02830.
2-Carboxy-2,5-dihydro-5-oxofuran-2-acetate <=> 2-Oxo-2,3-dihydrofuran-5-acetate. 2-Carboxy-2,5-dihydro-5-oxofuran-2-acetate <=> 2-Oxo-2,3-dihydrofuran-5-acetate + CO2 (R03470, EC 4.1.1.44). Catalysed by 4-carboxymuconolactone decarboxylase: BL12_00570, BL12_04310.
Carbamate <=> Carbamoyl phosphate. ATP + Carbamate <=> ADP + Carbamoyl phosphate (R01395, EC 6.3.5.5). Catalysed by carbamoyl-phosphate synthase large subunit: carB; carbamoyl-phosphate synthase small subunit: carA.
L-Selenocysteine <=> L-Alanine + Hydrogen selenide. L-Selenocysteine + Reduced acceptor <=> Hydrogen selenide + L-Alanine + Acceptor (R03599, EC 4.4.1.16). Catalysed by cysteine desulfurase / selenocysteine lyase: BL12_04580.
Glutaminyl-tRNA <=> L-Glutamyl-tRNA(Gln). Glutaminyl-tRNA + L-Glutamate + Orthophosphate + ADP <=> L-Glutamyl-tRNA(Gln) + L-Glutamine + ATP + H2O (R03905, EC 6.3.5.7). Catalysed by aspartyl-tRNA(Asn)/glutamyl-tRNA(Gln) amidotransferase subunit A: gatA (BL12_07360); aspartyl-tRNA(Asn)/glutamyl-tRNA(Gln) amidotransferase subunit B: gatB (BL12_07355); aspartyl-tRNA(Asn)/glutamyl-tRNA(Gln) amidotransferase subunit C: gatC (BL12_07365).
alpha-D-Galactosyl-(1->4)-beta-D-galactosyl-(1->4)-beta-D-glucosyl-(1<->1)-ceramide <=> Lactosylceramide. alpha-D-Galactosyl-(1->4)-beta-D-galactosyl-(1->4)-beta-D-glucosyl-(1<->1)-ceramide + H2O <=> D-Galactose + Lactosylceramide (R03618, EC 3.2.1.22). Catalysed by alpha-galactosidase: BL12_07655, BL12_07960, Bl12_1437, Bl12_1490.
L-Selenocysteine <=> L-Selenocystathionine. O-Phosphorylhomoserine + L-Selenocysteine <=> L-Selenocystathionine + Orthophosphate (R04944, EC 2.5.1.48). Catalysed by cystathionine gamma-synthase: BL12_02830.
L-Selenocystathionine <=> Selenohomocysteine. L-Selenocystathionine + H2O <=> Selenohomocysteine + Ammonia + Pyruvate (R04941, EC 4.4.1.13). Catalysed by cysteine-S-conjugate beta-lyase: BL12_02180; cysteine-S-conjugate beta-lyase: BL12_04745, BL12_05345.
Selenohomocysteine <=> L-Selenomethionine. Selenohomocysteine + 5-Methyltetrahydropteroyltri-L-glutamate <=> L-Selenomethionine + Tetrahydropteroyltri-L-glutamate (R09365, EC 2.1.1.14). Catalysed by 5-methyltetrahydropteroyltriglutamate--homocysteine methyltransferase: metE.
L-Selenomethionine <=> Selenomethionyl-tRNA(Met). ATP + L-Selenomethionine + tRNA(Met) <=> AMP + Diphosphate + Selenomethionyl-tRNA(Met) (R04773, EC 6.1.1.10). Catalysed by methionyl-tRNA synthetase: metG (BL12_07675).
L-Selenocysteine <=> L-Selenocystathionine. O-Succinyl-L-homoserine + L-Selenocysteine <=> L-Selenocystathionine + Succinate (R04946, EC 2.5.1.48). Catalysed by cystathionine gamma-synthase: BL12_02830.
trans-3-Chloroallyl aldehyde <=> trans-3-Chloro-2-propene-1-ol. trans-3-Chloro-2-propene-1-ol + NAD+ <=> trans-3-Chloroallyl aldehyde + NADH + H+ (R05233, EC 1.1.1.1). Catalysed by acetaldehyde dehydrogenase / alcohol dehydrogenase: adhE.
cis-3-Chloroallyl aldehyde <=> cis-3-Chloro-2-propene-1-ol. cis-3-Chloro-2-propene-1-ol + NAD+ <=> cis-3-Chloroallyl aldehyde + NADH + H+ (R05234, EC 1.1.1.1). Catalysed by acetaldehyde dehydrogenase / alcohol dehydrogenase: adhE.
Chloroacetic acid <=> Glycolate. Chloroacetic acid + H2O <=> Glycolate + Hydrochloric acid (R05287, EC 3.8.1.2). Catalysed by 2-haloacid dehalogenase: BL12_00510, BL12_02415.
L-Allothreonine <=> Glycine. L-Allothreonine <=> Glycine + Acetaldehyde (R06171, EC 4.1.2.48). Catalysed by threonine aldolase: BL12_03080.
(R)-Lipoate <=> Lipoyl-AMP. ATP + (R)-Lipoate <=> Diphosphate + Lipoyl-AMP (R07770, EC 6.3.1.20). Catalysed by lipoate---protein ligase: BL12_06810.
Linamarin <=> Acetone cyanohydrin. Linamarin + H2O <=> Acetone cyanohydrin + beta-D-Glucose (R10040, EC 3.2.1.21). Catalysed by beta-glucosidase: BL12_00235, BL12_07720; beta-glucosidase: BL12_00760.
(S)-2-Aminobutanoate <=> 2-Oxobutanoate. (S)-2-Aminobutanoate + 2-Oxoglutarate <=> 2-Oxobutanoate + L-Glutamate (R10991, EC 2.6.1.42). Catalysed by branched-chain amino acid aminotransferase: BL12_04485.
(S)-2-Aminobutanoate <=> gamma-L-Glutamyl-L-2-aminobutyrate. ATP + L-Glutamate + (S)-2-Aminobutanoate <=> ADP + Orthophosphate + gamma-L-Glutamyl-L-2-aminobutyrate (R10993, EC 6.3.2.2). Catalysed by glutamate---cysteine ligase: BL12_06565.
(R)-Lipoate <=> Enzyme N6-(lipoyl)lysine. ATP + (R)-Lipoate + [Lipoyl-carrier protein]-L-lysine <=> Protein N6-(lipoyl)lysine + AMP + Diphosphate (R11143, EC 6.3.1.20). Catalysed by lipoate---protein ligase: BL12_06810.
Isomaltose <=> D-Glucose. Isomaltose + H2O <=> alpha-D-Glucose + D-Glucose (R01718, EC 3.2.1.10). Catalysed by oligo-1,6-glucosidase: BL12_07925, Bl12_1482.
(R)-Lipoate <=> Lipoylprotein. ATP + (R)-Lipoate + Glycine cleavage system H <=> Lipoylprotein + AMP + Diphosphate (R12433, EC 6.3.1.20). Catalysed by lipoate---protein ligase: BL12_06810.
Dihydrolipoate <=> Dihydrolipoyl-AMP. ATP + Dihydrolipoate <=> Dihydrolipoyl-AMP + Diphosphate (R12434). Catalysed by lipoate---protein ligase: BL12_06810.
Daidzin <=> Daidzein. Daidzin + H2O <=> Daidzein + beta-D-Glucose (R13051, EC 3.2.1.21). Catalysed by beta-glucosidase: BL12_00235, BL12_07720; beta-glucosidase: BL12_00760.

[Other genes on the map]
atpB (BL12_07185): F0F1 ATP synthase subunit [K02108]
BL12_07175: F0F1 ATP synthase subunit [K02109]
atpE (BL12_07180): ATP synthase F0 subunit [K02110]
atpA (BL12_07165): F0F1 ATP synthase subunit alpha [K02111; EC 7.1.2.2, 7.2.2.1]
atpD (BL12_07155): F0F1 ATP synthase subunit beta [K02112; EC 7.1.2.2, 7.2.2.1]
BL12_07170: F0F1 ATP synthase subunit delta [K02113]
BL12_07150: F0F1 ATP synthase subunit epsilon [K02114]
BL12_07160: F0F1 ATP synthase subunit gamma [K02115]
BL12_06035: penicillin-binding protein 2 [K03587; EC 3.4.16.4]
BL12_00430: penicillin-binding protein 2 [K05364]
BL12_02500: D-alanyl-D-alanine carboxypeptidase [K07259; EC 3.4.16.4, 3.4.21.-]
Bl12_0458: serine-type D-Ala-D-Ala carboxypeptidase/endopeptidase (penicillin-binding protein 4) [K07259; EC 3.4.16.4, 3.4.21.-]
BL12_06370: aminotransferase class I/II-fold pyridoxal phosphate-dependent enzyme [K08969; EC 2.6.1.117]
BL12_00790: AGE family epimerase/isomerase [K18479; EC 5.3.1.31]

[Modules complete in this genome]
Valine/isoleucine biosynthesis, pyruvate => valine / 2-oxobutanoate => isoleucine (M00019)
Serine biosynthesis, glycerate-3P => serine (M00020)
Ornithine biosynthesis, glutamate => ornithine (M00028)
De novo purine biosynthesis, PRPP + glutamine => IMP (M00048)
De novo pyrimidine biosynthesis, glutamine (+ PRPP) => UMP (M00051)
beta-Oxidation, acyl-CoA synthesis (M00086)
Citrate cycle, first carbon oxidation, oxaloacetate => 2-oxoglutarate (M00010)
Glycolysis, core module involving three-carbon compounds (M00002)
Pentose phosphate pathway (Pentose phosphate cycle) (M00004)
PRPP biosynthesis, ribose-5P => PRPP (M00005)
Pentose phosphate pathway, oxidative phase, glucose-6P => ribulose-5P (M00006)
Pentose phosphate pathway, non-oxidative phase, fructose-6P => ribose-5P (M00007)
Proline biosynthesis, glutamate => proline (M00015)
Lysine biosynthesis, succinyl-DAP pathway, aspartate => lysine (M00016)
Methionine biosynthesis, aspartate => homoserine => methionine (M00017)
Threonine biosynthesis, aspartate => homoserine => threonine (M00018)
UDP-Glc biosynthesis, Glc => UDP-Glc (M00549)
Galactose degradation, Leloir pathway, galactose => alpha-D-glucose-1P (M00632)
UDP-Gal biosynthesis, Gal => UDP-Gal (M00554)
Isoleucine biosynthesis, threonine => 2-oxobutanoate => isoleucine (M00570)
F-type ATPase, prokaryotes and chloroplasts (M00157)
Phosphate acetyltransferase-acetate kinase pathway, acetyl-CoA => acetate (M00579)
Leucine biosynthesis, 2-oxoisovalerate => 2-oxoisocaproate (M00432)
Fatty acid biosynthesis, elongation (M00083)
Arginine biosynthesis, ornithine => arginine (M00844)
Glycogen degradation, glycogen => glucose-6P (M00855)
dTDP-L-Rha biosynthesis, Glc-1P => dTDP-L-Rha (M00793)
UDP-GlcNAc biosynthesis, prokaryotes, Fru-6P => UDP-GlcNAc (M00909)
Pyridoxal phosphate biosynthesis, R5P + glyceraldehyde-3P + glutamine => pyridoxal-P (M00916)
Thiamine salvage pathway, HMP/HET => TMP (M00899)
UDP-MurNAc biosynthesis, Fru-6P => UDP-MurNAc (M00995)
UDP-GlcA/GalA biosynthesis, UDP-Glc => UDP-GlcA => UDP-GalA (M00999)
UDP-Galf biosynthesis, UDP-Glc => UDP-Galf (M01004)

[Related pathways]
Glycolysis / Gluconeogenesis; Citrate cycle (TCA cycle); Pentose phosphate pathway; Pentose and glucuronate interconversions; Fructose and mannose metabolism; Galactose metabolism; Ascorbate and aldarate metabolism; Fatty acid biosynthesis; Fatty acid degradation; Secondary bile acid biosynthesis; Oxidative phosphorylation; Arginine biosynthesis; Purine metabolism; Pyrimidine metabolism; Alanine, aspartate and glutamate metabolism; Glycine, serine and threonine metabolism; Monobactam biosynthesis; Cysteine and methionine metabolism; Valine, leucine and isoleucine degradation; Valine, leucine and isoleucine biosynthesis; Lysine biosynthesis; Arginine and proline metabolism; Carbapenem biosynthesis; Histidine metabolism; Tyrosine metabolism; Phenylalanine metabolism; Phenylalanine, tyrosine and tryptophan biosynthesis; Novobiocin biosynthesis; Taurine and hypotaurine metabolism; Selenocompound metabolism; Cyanoamino acid metabolism; D-Amino acid metabolism; Glutathione metabolism; Starch and sucrose metabolism; Other glycan degradation; Other types of O-glycan biosynthesis; Mannose type O-glycan biosynthesis; Amino sugar and nucleotide sugar metabolism; Streptomycin biosynthesis; Polyketide sugar unit biosynthesis; Acarbose and validamycin biosynthesis; O-Antigen nucleotide sugar biosynthesis; O-Antigen repeat unit biosynthesis; Exopolysaccharide biosynthesis; Peptidoglycan biosynthesis; Teichoic acid biosynthesis; Glycerolipid metabolism; Inositol phosphate metabolism; Glycerophospholipid metabolism; Sphingolipid metabolism; Pyruvate metabolism; Chloroalkane and chloroalkene degradation; Naphthalene degradation; Glyoxylate and dicarboxylate metabolism; Propanoate metabolism; Butanoate metabolism; C5-Branched dibasic acid metabolism; One carbon pool by folate; Methane metabolism; Carbon fixation by Calvin cycle; Other carbon fixation pathways; Thiamine metabolism; Riboflavin metabolism; Vitamin B6 metabolism; Nicotinate and nicotinamide metabolism; Pantothenate and CoA biosynthesis; Biotin metabolism; Lipoic acid metabolism; Folate biosynthesis; Terpenoid backbone biosynthesis; Nitrogen metabolism; Sulfur metabolism; Degradation of flavonoids; Biosynthesis of various plant secondary metabolites
